# Metabolic pathways - Acinetobacter vivianii (part 4 of 7)
KEGG pathway aviv01100
Organism: Acinetobacter vivianii (Prokaryotes > Bacteria > other Gammaproteobacteria > Acinetobacter)
The steps and any description are KEGG's general ones. This genome's genes are matched to them by orthology.

[Riboflavin biosynthesis, plants and bacteria, GTP => riboflavin/FMN/FAD (module M00125, partly present)]
2. 2,5-Diamino-6-(5-phospho-D-ribosylamino)pyrimidin-4(3H)-one <=> 5-Amino-6-(5'-phosphoribosylamino)uracil. 2,5-Diamino-6-(5-phospho-D-ribosylamino)pyrimidin-4(3H)-one + H2O <=> 5-Amino-6-(5'-phosphoribosylamino)uracil + Ammonia (R03459, EC 3.5.4.26). Catalysed by diaminohydroxyphosphoribosylaminopyrimidine deaminase / 5-amino-6-(5-phosphoribosylamino)uracil reductase: ribD (LF296_17275).
3. 5-Amino-6-(5'-phosphoribosylamino)uracil <=> 5-Amino-6-(5'-phospho-D-ribitylamino)uracil. 5-Amino-6-(5'-phospho-D-ribitylamino)uracil + NADP+ <=> 5-Amino-6-(5'-phosphoribosylamino)uracil + NADPH + H+ (R03458, EC 1.1.1.193). Catalysed by diaminohydroxyphosphoribosylaminopyrimidine deaminase / 5-amino-6-(5-phosphoribosylamino)uracil reductase: ribD.
4. 5-Amino-6-(5'-phospho-D-ribitylamino)uracil <=> 5-Amino-6-(1-D-ribitylamino)uracil. Reaction R07280. No gene is listed for this step.
5. New starting compound: D-Ribulose 5-phosphate <=> L-3,4-Dihydroxybutan-2-one 4-phosphate. D-Ribulose 5-phosphate <=> L-3,4-Dihydroxybutan-2-one 4-phosphate + Formate (R07281, EC 4.1.99.12). Catalysed by 3,4-dihydroxy 2-butanone 4-phosphate synthase: ribB (LF296_04480); 3,4-dihydroxy 2-butanone 4-phosphate synthase / GTP cyclohydrolase II: ribBA.
6. 5-Amino-6-(1-D-ribitylamino)uracil + L-3,4-Dihydroxybutan-2-one 4-phosphate <=> 6,7-Dimethyl-8-(D-ribityl)lumazine. 5-Amino-6-(1-D-ribitylamino)uracil + L-3,4-Dihydroxybutan-2-one 4-phosphate <=> 6,7-Dimethyl-8-(D-ribityl)lumazine + 2 H2O + Orthophosphate (R04457, EC 2.5.1.78). Catalysed by 6,7-dimethyl-8-ribityllumazine synthase: ribE (LF296_00370).
7. 6,7-Dimethyl-8-(D-ribityl)lumazine <=> Riboflavin. 2 6,7-Dimethyl-8-(D-ribityl)lumazine <=> Riboflavin + 5-Amino-6-(1-D-ribitylamino)uracil (R00066, EC 2.5.1.9). Catalysed by riboflavin synthase: LF296_17260.
8. Riboflavin <=> FMN. ATP + Riboflavin <=> ADP + FMN (R00549, EC 2.7.1.26). Catalysed by riboflavin kinase / FMN adenylyltransferase: ribF (LF296_18245).
9. FMN <=> FAD. ATP + FMN <=> Diphosphate + FAD (R00161, EC 2.7.7.2). Catalysed by riboflavin kinase / FMN adenylyltransferase: ribF.

[Ubiquinone biosynthesis, prokaryotes, chorismate (+ polyprenyl-PP) => ubiquinol (module M00117, partly present)]
1. Chorismate <=> 4-Hydroxybenzoate. 4-Hydroxybenzoate + Pyruvate <=> Chorismate (R01302, EC 4.1.3.40). Catalysed by chorismate lyase: LF296_13165.
2. 4-Hydroxybenzoate + all-trans-Polyprenyl diphosphate <=> 4-Hydroxy-3-polyprenylbenzoate. all-trans-Polyprenyl diphosphate + 4-Hydroxybenzoate <=> 4-Hydroxy-3-polyprenylbenzoate + Diphosphate (R05000, EC 2.5.1.39). Catalysed by 4-hydroxybenzoate polyprenyltransferase: ubiA (LF296_13160).
3. 4-Hydroxy-3-polyprenylbenzoate <=> 2-Polyprenylphenol. Reaction R04985. No gene is listed for this step.
4. 2-Polyprenylphenol <=> 2-Polyprenyl-6-hydroxyphenol. 2-Polyprenylphenol + NADPH + H+ + Oxygen <=> 2-Polyprenyl-6-hydroxyphenol + NADP+ + H2O (R08768, EC 1.14.13.240). Catalysed by 2-polyprenylphenol 6-hydroxylase: LF296_13375.
5. 2-Polyprenyl-6-hydroxyphenol <=> 2-Polyprenyl-6-methoxyphenol. 2-Polyprenyl-6-hydroxyphenol + S-Adenosyl-L-methionine <=> 2-Polyprenyl-6-methoxyphenol + S-Adenosyl-L-homocysteine (R08769, EC 2.1.1.222). Catalysed by 2-polyprenyl-6-hydroxyphenyl methylase / 3-demethylubiquinone-9 3-methyltransferase: ubiG (LF296_18175).
6. 2-Polyprenyl-6-methoxyphenol <=> 2-Methoxy-6-all-trans-polyprenyl-1,4-benzoquinol. 2-Polyprenyl-6-methoxyphenol + Oxygen <=> 2-Methoxy-6-all-trans-polyprenyl-1,4-benzoquinol + H2O (R12658, EC 1.14.13.-). Catalysed by 2-octaprenyl-6-methoxyphenol hydroxylase: ubiH (LF296_13380).
7. 2-Methoxy-6-all-trans-polyprenyl-1,4-benzoquinol <=> 5-Methoxy-2-methyl-3-(all-trans-polyprenyl)benzene-1,4-diol. S-Adenosyl-L-methionine + 2-Methoxy-6-all-trans-polyprenyl-1,4-benzoquinol <=> S-Adenosyl-L-homocysteine + 5-Methoxy-2-methyl-3-(all-trans-polyprenyl)benzene-1,4-diol (R09737, EC 2.1.1.201). Catalysed by demethylmenaquinone methyltransferase / 2-methoxy-6-polyprenyl-1,4-benzoquinol methylase: ubiE (LF296_16650).
8. 5-Methoxy-2-methyl-3-(all-trans-polyprenyl)benzene-1,4-diol <=> 3-Demethylubiquinol. 5-Methoxy-2-methyl-3-(all-trans-polyprenyl)benzene-1,4-diol + Reduced acceptor + Oxygen <=> 3-Demethylubiquinol + Acceptor + H2O (R12067, EC 1.14.99.60). Catalysed by 3-demethoxyubiquinol 3-hydroxylase: coq7 (LF296_10160).
9. 3-Demethylubiquinol <=> Ubiquinol. S-Adenosyl-L-methionine + 3-Demethylubiquinol <=> S-Adenosyl-L-homocysteine + Ubiquinol (R12657, EC 2.1.1.64). Catalysed by 2-polyprenyl-6-hydroxyphenyl methylase / 3-demethylubiquinone-9 3-methyltransferase: ubiG.

[C5 isoprenoid biosynthesis, non-mevalonate pathway (module M00096, partly present)]
1. D-Glyceraldehyde 3-phosphate + Pyruvate <=> 1-Deoxy-D-xylulose 5-phosphate. Pyruvate + D-Glyceraldehyde 3-phosphate <=> 1-Deoxy-D-xylulose 5-phosphate + CO2 (R05636, EC 2.2.1.7). Catalysed by 1-deoxy-D-xylulose-5-phosphate synthase: dxs (LF296_01890).
2. 1-Deoxy-D-xylulose 5-phosphate <=> 2-C-Methyl-D-erythritol 4-phosphate. 2-C-Methyl-D-erythritol 4-phosphate + NADP+ <=> 1-Deoxy-D-xylulose 5-phosphate + NADPH + H+ (R05688, EC 1.1.1.267). Catalysed by 1-deoxy-D-xylulose-5-phosphate reductoisomerase: ispC (LF296_08150).
3. 2-C-Methyl-D-erythritol 4-phosphate <=> 4-(Cytidine 5'-diphospho)-2-C-methyl-D-erythritol. 2-C-Methyl-D-erythritol 4-phosphate + CTP <=> 4-(Cytidine 5'-diphospho)-2-C-methyl-D-erythritol + Diphosphate (R05633, EC 2.7.7.60). Catalysed by 2-C-methyl-D-erythritol 4-phosphate cytidylyltransferase: ispD (LF296_09310).
4. 4-(Cytidine 5'-diphospho)-2-C-methyl-D-erythritol <=> 2-Phospho-4-(cytidine 5'-diphospho)-2-C-methyl-D-erythritol. 4-(Cytidine 5'-diphospho)-2-C-methyl-D-erythritol + ATP <=> 2-Phospho-4-(cytidine 5'-diphospho)-2-C-methyl-D-erythritol + ADP (R05634, EC 2.7.1.148). Catalysed by 4-diphosphocytidyl-2-C-methyl-D-erythritol kinase: ispE (LF296_04540).
5. 2-Phospho-4-(cytidine 5'-diphospho)-2-C-methyl-D-erythritol <=> 2-C-Methyl-D-erythritol 2,4-cyclodiphosphate. 2-Phospho-4-(cytidine 5'-diphospho)-2-C-methyl-D-erythritol <=> 2-C-Methyl-D-erythritol 2,4-cyclodiphosphate + CMP (R05637, EC 4.6.1.12). Catalysed by 2-C-methyl-D-erythritol 2,4-cyclodiphosphate synthase: ispF (LF296_08095).
6. 2-C-Methyl-D-erythritol 2,4-cyclodiphosphate <=> 1-Hydroxy-2-methyl-2-butenyl 4-diphosphate. 2-C-Methyl-D-erythritol 2,4-cyclodiphosphate + 2 Reduced ferredoxin <=> 1-Hydroxy-2-methyl-2-butenyl 4-diphosphate + H2O + 2 Oxidized ferredoxin (R08689, EC 1.17.7.1). Catalysed by (E)-4-hydroxy-3-methylbut-2-enyl-diphosphate synthase: ispG (LF296_15750). Alternatively: 1-Hydroxy-2-methyl-2-butenyl 4-diphosphate + H2O + Oxidized flavodoxin <=> 2-C-Methyl-D-erythritol 2,4-cyclodiphosphate + Reduced flavodoxin (R10859, EC 1.17.7.3). Catalysed by (E)-4-hydroxy-3-methylbut-2-enyl-diphosphate synthase: ispG.
7. 1-Hydroxy-2-methyl-2-butenyl 4-diphosphate <=> Isopentenyl diphosphate. 1-Hydroxy-2-methyl-2-butenyl 4-diphosphate + 2 Reduced ferredoxin + 2 H+ <=> Isopentenyl diphosphate + 2 Oxidized ferredoxin + H2O (R05884, EC 1.17.7.4). Catalysed by 4-hydroxy-3-methylbut-2-en-1-yl diphosphate reductase: ispH (LF296_01520).
8. Isopentenyl diphosphate <=> Dimethylallyl diphosphate. Reaction R01123. No gene is listed for this step.

[Pentose phosphate pathway (Pentose phosphate cycle) (module M00004, partly present)]
1. beta-D-Glucose 6-phosphate <=> D-Glucono-1,5-lactone 6-phosphate. Reaction R02736 or R10907. No gene is listed for this step.
2. D-Glucono-1,5-lactone 6-phosphate <=> 6-Phospho-D-gluconate. Reaction R02035. No gene is listed for this step.
3. 6-Phospho-D-gluconate <=> D-Ribulose 5-phosphate. Reaction R01528 or R10221. No gene is listed for this step.
4. D-Ribulose 5-phosphate <=> D-Xylulose 5-phosphate. Reaction R01529 (rpe), as in step 4 of module M00007.
5. From the product of step 3: D-Ribulose 5-phosphate <=> D-Ribose 5-phosphate. Reaction R01056 (rpiA), as in step 5 of module M00007.
6. D-Ribose 5-phosphate + D-Xylulose 5-phosphate <=> Sedoheptulose 7-phosphate + D-Glyceraldehyde 3-phosphate. Reaction R01641 (LF296_05760, LF296_05765, tkt), as in step 3 of module M00007.
7. Sedoheptulose 7-phosphate + D-Glyceraldehyde 3-phosphate <=> D-Erythrose 4-phosphate + D-Fructose 6-phosphate. Reaction R08575 (tal), as in step 2 of module M00007.
8. D-Erythrose 4-phosphate + D-Xylulose 5-phosphate <=> D-Fructose 6-phosphate + D-Glyceraldehyde 3-phosphate. Reaction R01067 (LF296_05760, LF296_05765, tkt), as in step 1 of module M00007.
9. D-Fructose 6-phosphate <=> alpha-D-Glucose 6-phosphate. alpha-D-Glucose 6-phosphate <=> D-Fructose 6-phosphate (R13199, EC 5.3.1.9). Catalysed by glucose-6-phosphate isomerase: pgi (LF296_17990).
10. alpha-D-Glucose 6-phosphate <=> beta-D-Glucose 6-phosphate (R02739, EC 5.3.1.9). Catalysed by glucose-6-phosphate isomerase: pgi.

[Cobalamin biosynthesis, cobyrinate a,c-diamide => cobalamin (module M00122, partly present)]
1. Cob(II)yrinate a,c diamide <=> Adenosyl cobyrinate a,c diamide. 2 ATP + 2 Cob(II)yrinate a,c diamide + [Reduced NADPH---hemoprotein reductase] <=> 2 Triphosphate + 2 Adenosyl cobyrinate a,c diamide + [Oxidized NADPH---hemoprotein reductase] (R12184, EC 2.5.1.17). Catalysed by cob(I)alamin adenosyltransferase: LF296_15390.
2. Adenosyl cobyrinate a,c diamide <=> Adenosyl cobyrinate hexaamide. Reaction R05225. No gene is listed for this step.
3. Adenosyl cobyrinate hexaamide <=> Adenosyl cobinamide. Reaction R07302. No gene is listed for this step.
4. Adenosyl cobinamide <=> Adenosyl cobinamide phosphate. Adenosyl cobinamide + ATP <=> Adenosyl cobinamide phosphate + ADP (R05221, EC 2.7.1.156). Catalysed by adenosylcobinamide kinase / adenosylcobinamide-phosphate guanylyltransferase: cobU (LF296_08420). Alternatively: Adenosyl cobinamide + GTP <=> Adenosyl cobinamide phosphate + GDP (R06558, EC 2.7.1.156). Catalysed by adenosylcobinamide kinase / adenosylcobinamide-phosphate guanylyltransferase: cobU.
5. Adenosyl cobinamide phosphate <=> Adenosine-GDP-cobinamide. Adenosyl cobinamide phosphate + GTP <=> Adenosine-GDP-cobinamide + Diphosphate (R05222, EC 2.7.7.62). Catalysed by adenosylcobinamide kinase / adenosylcobinamide-phosphate guanylyltransferase: cobU.
6. New starting compound: Dimethylbenzimidazole <=> N1-(5-Phospho-alpha-D-ribosyl)-5,6-dimethylbenzimidazole. Nicotinate D-ribonucleotide + Dimethylbenzimidazole <=> Nicotinate + N1-(5-Phospho-alpha-D-ribosyl)-5,6-dimethylbenzimidazole + H+ (R04148, EC 2.4.2.21). Catalysed by nicotinate-nucleotide--dimethylbenzimidazole phosphoribosyltransferase: cobT (LF296_08425).
7. N1-(5-Phospho-alpha-D-ribosyl)-5,6-dimethylbenzimidazole <=> alpha-Ribazole. N1-(5-Phospho-alpha-D-ribosyl)-5,6-dimethylbenzimidazole + H2O <=> alpha-Ribazole + Orthophosphate (R04594, EC 3.1.3.73). Catalysed by alpha-ribazole phosphatase: LF296_08430.
8. Adenosine-GDP-cobinamide + alpha-Ribazole <=> Cobamide coenzyme. Cobamide coenzyme + GMP <=> Adenosine-GDP-cobinamide + alpha-Ribazole (R05223, EC 2.7.8.26). Catalysed by adenosylcobinamide-GDP ribazoletransferase: LF296_08440.

[De novo pyrimidine biosynthesis, glutamine (+ PRPP) => UMP (module M00051, partly present)]
1. L-Glutamine <=> Carbamoyl phosphate. 2 ATP + L-Glutamine + HCO3- + H2O <=> 2 ADP + Orthophosphate + L-Glutamate + Carbamoyl phosphate (R00575, EC 6.3.5.5). Catalysed by carbamoyl-phosphate synthase large subunit: carB (LF296_14245); carbamoyl-phosphate synthase small subunit: carA (LF296_14240).
2. Carbamoyl phosphate <=> N-Carbamoyl-L-aspartate. Carbamoyl phosphate + L-Aspartate <=> Orthophosphate + N-Carbamoyl-L-aspartate (R01397, EC 2.1.3.2). Catalysed by aspartate carbamoyltransferase catalytic subunit: LF296_10485.
3. N-Carbamoyl-L-aspartate <=> (S)-Dihydroorotate. (S)-Dihydroorotate + H2O <=> N-Carbamoyl-L-aspartate (R01993, EC 3.5.2.3). Catalysed by dihydroorotase: LF296_10480, pyrC (LF296_13265).
4. (S)-Dihydroorotate <=> Orotate. (S)-Dihydroorotate + Quinone <=> Orotate + Hydroquinone (R01868, EC 1.3.5.2). Catalysed by dihydroorotate dehydrogenase: LF296_07030.
5. Orotate + 5-Phospho-alpha-D-ribose 1-diphosphate <=> Orotidine 5'-phosphate. Orotidine 5'-phosphate + Diphosphate <=> Orotate + 5-Phospho-alpha-D-ribose 1-diphosphate (R01870, EC 2.4.2.10). Catalysed by orotate phosphoribosyltransferase: pyrE (LF296_00665).
6. Orotidine 5'-phosphate <=> UMP. Orotidine 5'-phosphate <=> UMP + CO2 (R00965, EC 4.1.1.23). Catalysed by orotidine-5'-phosphate decarboxylase: pyrF (LF296_09685).

[Leucine degradation, leucine => acetoacetate + acetyl-CoA (module M00036, partly present)]
1. L-Leucine <=> 4-Methyl-2-oxopentanoate. L-Leucine + 2-Oxoglutarate <=> 4-Methyl-2-oxopentanoate + L-Glutamate (R01090, EC 2.6.1.42). Catalysed by branched-chain amino acid aminotransferase: LF296_15565.
2. 4-Methyl-2-oxopentanoate + Enzyme N6-(lipoyl)lysine => [Dihydrolipoyllysine-residue (2-methylpropanoyl)transferase] S-(3-methylbutanoyl)dihydrolipoyllysine. Reaction R07601 then R07602. No gene is listed for this step.
3. [Dihydrolipoyllysine-residue (2-methylpropanoyl)transferase] S-(3-methylbutanoyl)dihydrolipoyllysine <=> 3-Methylbutanoyl-CoA + Enzyme N6-(dihydrolipoyl)lysine. Reaction R04097. No gene is listed for this step.
4. Enzyme N6-(dihydrolipoyl)lysine <=> Enzyme N6-(lipoyl)lysine. Reaction R07618 (lpdA), as in step 6 of module M00009.
5. From the product of step 3: 3-Methylbutanoyl-CoA <=> 3-Methylcrotonyl-CoA. 3-Methylbutanoyl-CoA + FAD <=> 3-Methylcrotonyl-CoA + FADH2 (R04095, EC 1.3.8.4, 1.3.8.7). Catalysed by acyl-CoA dehydrogenase: LF296_08200, LF296_12260, LF296_15920, LF296_18400; isovaleryl-CoA dehydrogenase: LF296_11115.
6. 3-Methylcrotonyl-CoA <=> 3-Methylglutaconyl-CoA. ATP + 3-Methylcrotonyl-CoA + HCO3- <=> ADP + Orthophosphate + 3-Methylglutaconyl-CoA (R04138, EC 6.4.1.4). Catalysed by 3-methylcrotonyl-CoA carboxylase alpha subunit: LF296_11130; 3-methylcrotonyl-CoA carboxylase beta subunit: LF296_11120.
7. 3-Methylglutaconyl-CoA <=> (S)-3-Hydroxy-3-methylglutaryl-CoA. (S)-3-Hydroxy-3-methylglutaryl-CoA <=> 3-Methylglutaconyl-CoA + H2O (R02085, EC 4.2.1.18). Catalysed by methylglutaconyl-CoA hydratase: LF296_11125.
8. (S)-3-Hydroxy-3-methylglutaryl-CoA <=> Acetoacetate. (S)-3-Hydroxy-3-methylglutaryl-CoA <=> Acetyl-CoA + Acetoacetate (R01360, EC 4.1.3.4). Catalysed by hydroxymethylglutaryl-CoA lyase: LF296_11135.

[NAD biosynthesis, aspartate => quinolinate => NAD (module M00115, partly present)]
1. L-Aspartate <=> Iminoaspartate. L-Aspartate + Oxygen <=> Iminoaspartate + Hydrogen peroxide (R00481, EC 1.4.3.16). Catalysed by L-aspartate oxidase: nadB (LF296_06195). Alternatively: L-Aspartate + NAD+ <=> Iminoaspartate + NADH + H+ (R07410, EC 1.4.1.21). Catalysed by aspartate dehydrogenase: LF296_11000. Alternatively: L-Aspartate + NADP+ <=> Iminoaspartate + NADPH + H+ (R07407, EC 1.4.1.21). Catalysed by aspartate dehydrogenase: LF296_11000.
2. Iminoaspartate <=> Quinolinate. Quinolinate + 2 H2O + Orthophosphate <=> Iminoaspartate + Glycerone phosphate (R04292, EC 2.5.1.72). Catalysed by quinolinate synthase: nadA (LF296_03835).
3. Quinolinate <=> Nicotinate D-ribonucleotide. Nicotinate D-ribonucleotide + Diphosphate + CO2 <=> Quinolinate + 5-Phospho-alpha-D-ribose 1-diphosphate (R03348, EC 2.4.2.19). Catalysed by nicotinate-nucleotide pyrophosphorylase (carboxylating): nadC (LF296_18130).
4. Nicotinate D-ribonucleotide <=> Deamino-NAD+. Reaction R03005. No gene is listed for this step.
5. Deamino-NAD+ <=> NAD+. ATP + Deamino-NAD+ + L-Glutamine + H2O <=> AMP + Diphosphate + NAD+ + L-Glutamate (R00257, EC 6.3.5.1). Catalysed by NAD+ synthase (glutamine-hydrolysing): LF296_04630.

[Pyridoxal phosphate biosynthesis, erythrose-4P => pyridoxal-P (module M00124, partly present)]
1. D-Erythrose 4-phosphate <=> 4-Phospho-D-erythronate. Reaction R01825. No gene is listed for this step.
2. 4-Phospho-D-erythronate <=> 2-Oxo-3-hydroxy-4-phosphobutanoate. 4-Phospho-D-erythronate + NAD+ <=> 2-Oxo-3-hydroxy-4-phosphobutanoate + NADH + H+ (R04210, EC 1.1.1.290). Catalysed by erythronate-4-phosphate dehydrogenase: LF296_13955.
3. 2-Oxo-3-hydroxy-4-phosphobutanoate <=> O-Phospho-4-hydroxy-L-threonine. O-Phospho-4-hydroxy-L-threonine + 2-Oxoglutarate <=> 2-Oxo-3-hydroxy-4-phosphobutanoate + L-Glutamate (R05085, EC 2.6.1.52). Catalysed by phosphoserine aminotransferase: serC.
4. O-Phospho-4-hydroxy-L-threonine <=> 2-Amino-3-oxo-4-phosphonooxybutyrate. O-Phospho-4-hydroxy-L-threonine + NAD+ <=> 2-Amino-3-oxo-4-phosphonooxybutyrate + NADH + H+ (R05681, EC 1.1.1.262). Catalysed by 4-hydroxythreonine-4-phosphate dehydrogenase: pdxA (LF296_15800).
5. 2-Amino-3-oxo-4-phosphonooxybutyrate <=> 3-Amino-2-oxopropyl phosphate. 2-Amino-3-oxo-4-phosphonooxybutyrate <=> 3-Amino-2-oxopropyl phosphate + CO2 (R07406, EC 1.1.1.262). Catalysed by 4-hydroxythreonine-4-phosphate dehydrogenase: pdxA.
6. 3-Amino-2-oxopropyl phosphate <=> Pyridoxine phosphate. 3-Amino-2-oxopropyl phosphate + 1-Deoxy-D-xylulose 5-phosphate <=> Pyridoxine phosphate + Orthophosphate + 2 H2O (R05838, EC 2.6.99.2). Catalysed by pyridoxine 5-phosphate synthase: pdxJ (LF296_06245).
7. Pyridoxine phosphate <=> Pyridoxal phosphate. Pyridoxine phosphate + Oxygen <=> Hydrogen peroxide + Pyridoxal phosphate (R00278, EC 1.4.3.5). Catalysed by pyridoxamine 5'-phosphate oxidase: pdxH (LF296_00825).

[Thiamine biosynthesis, prokaryotes, AIR (+ DXP/glycine) => TMP/TPP (module M00895, partly present)]
1. Sulfur-carrier protein <=> Adenylyl-[sulfur-carrier protein]. Reaction R07459. No gene is listed for this step.
2. Adenylyl-[sulfur-carrier protein] <=> Thiocarboxy-[sulfur-carrier protein]. Reaction R07461. No gene is listed for this step.
3. New starting compound: Glycine <=> Iminoglycine. Glycine + Oxygen <=> Iminoglycine + Hydrogen peroxide (R07463, EC 1.4.3.19). Catalysed by glycine oxidase: thiO (LF296_04875).
4. 1-Deoxy-D-xylulose 5-phosphate + Iminoglycine + Thiocarboxy-[sulfur-carrier protein] <=> 2-[(2R,5Z)-2-Carboxy-4-methylthiazol-5(2H)-ylidene]ethyl phosphate. 1-Deoxy-D-xylulose 5-phosphate + Iminoglycine + Thiocarboxy-[sulfur-carrier protein] <=> 2-[(2R,5Z)-2-Carboxy-4-methylthiazol-5(2H)-ylidene]ethyl phosphate + Sulfur-carrier protein + 2 H2O (R10247, EC 2.8.1.10). Catalysed by thiazole synthase: LF296_09890.
5. 2-[(2R,5Z)-2-Carboxy-4-methylthiazol-5(2H)-ylidene]ethyl phosphate <=> 2-(2-Carboxy-4-methylthiazol-5-yl)ethyl phosphate. Reaction R09977. No gene is listed for this step.
6. New starting compound: Aminoimidazole ribotide <=> 4-Amino-2-methyl-5-(phosphooxymethyl)pyrimidine. Aminoimidazole ribotide + S-Adenosyl-L-methionine <=> 4-Amino-2-methyl-5-(phosphooxymethyl)pyrimidine + 5'-Deoxyadenosine + L-Methionine + Formate + CO (R03472, EC 4.1.99.17). Catalysed by phosphomethylpyrimidine synthase: thiC (LF296_17130).
7. 4-Amino-2-methyl-5-(phosphooxymethyl)pyrimidine <=> 4-Amino-5-hydroxymethyl-2-methylpyrimidine diphosphate. Reaction R04509 (LF296_04470), as in step 3 of module M00899.
8. 4-Amino-5-hydroxymethyl-2-methylpyrimidine diphosphate + 2-(2-Carboxy-4-methylthiazol-5-yl)ethyl phosphate <=> Thiamin monophosphate. 4-Amino-5-hydroxymethyl-2-methylpyrimidine diphosphate + 2-(2-Carboxy-4-methylthiazol-5-yl)ethyl phosphate <=> Thiamin monophosphate + Diphosphate + CO2 (R10712, EC 2.5.1.3). Catalysed by thiamine-phosphate pyrophosphorylase: thiE.
9. Thiamin monophosphate <=> Thiamin diphosphate. ATP + Thiamin monophosphate <=> ADP + Thiamin diphosphate (R00617, EC 2.7.4.16). Catalysed by thiamine-monophosphate kinase: thiL (LF296_00360).

[Purine degradation, xanthine => urea (module M00546, partly present)]
1. Xanthine <=> Urate. Reaction R02103 or R02107. No gene is listed for this step.
2. Urate <=> 5-Hydroxyisourate. Urate + NADH + H+ + Oxygen <=> 5-Hydroxyisourate + NAD+ + H2O (R09514, EC 1.14.13.113). Catalysed by FAD-dependent urate hydroxylase: hpxO (LF296_10785).
3. 5-Hydroxyisourate <=> 5-Hydroxy-2-oxo-4-ureido-2,5-dihydro-1H-imidazole-5-carboxylate. 5-Hydroxyisourate + H2O <=> 5-Hydroxy-2-oxo-4-ureido-2,5-dihydro-1H-imidazole-5-carboxylate (R06601, EC 3.5.2.17). Catalysed by 5-hydroxyisourate hydrolase: uraH (LF296_10800), uraH (LF296_13755).
4. 5-Hydroxy-2-oxo-4-ureido-2,5-dihydro-1H-imidazole-5-carboxylate <=> (S)-Allantoin. 5-Hydroxy-2-oxo-4-ureido-2,5-dihydro-1H-imidazole-5-carboxylate <=> (S)-Allantoin + CO2 (R06604, EC 4.1.1.97). Catalysed by 2-oxo-4-hydroxy-4-carboxy-5-ureidoimidazoline decarboxylase: uraD (LF296_10805).
5. (S)-Allantoin <=> Allantoate. (S)-Allantoin + H2O <=> Allantoate (R02425, EC 3.5.2.5). Catalysed by allantoinase: puuE (LF296_10735).
6. Allantoate <=> Urea. Allantoate + H2O <=> (S)-Ureidoglycolate + Urea (R02422, EC 3.5.3.4). Catalysed by allantoicase: alc (LF296_10775).

[Tyrosine degradation, tyrosine => homogentisate (module M00044, partly present)]
1. L-Tyrosine <=> 3-(4-Hydroxyphenyl)pyruvate. L-Tyrosine + 2-Oxoglutarate <=> 3-(4-Hydroxyphenyl)pyruvate + L-Glutamate (R00734, EC 2.6.1.1, 2.6.1.57, 2.6.1.9). Catalysed by aspartate aminotransferase: LF296_13105; histidinol-phosphate aminotransferase: hisC; aromatic-amino-acid transaminase: LF296_17955.
2. 3-(4-Hydroxyphenyl)pyruvate <=> Homogentisate. 3-(4-Hydroxyphenyl)pyruvate + Oxygen <=> Homogentisate + CO2 (R02521, EC 1.13.11.27). Catalysed by 4-hydroxyphenylpyruvate dioxygenase: hppD (LF296_07850).
3. Homogentisate <=> 4-Maleylacetoacetate. Reaction R02519. No gene is listed for this step.
4. 4-Maleylacetoacetate <=> 4-Fumarylacetoacetate (R03181, EC 5.2.1.2). Catalysed by maleylacetoacetate isomerase: maiA (LF296_07865).
5. 4-Fumarylacetoacetate <=> Acetoacetate + Fumarate. Acetoacetate + Fumarate <=> 4-Fumarylacetoacetate + H2O (R01364, EC 3.7.1.2). Catalysed by fumarylacetoacetase: fahA (LF296_07870).

[Adenine ribonucleotide degradation, AMP => Urate (module M00958, partly present)]
1. AMP <=> IMP. Reaction R00181. No gene is listed for this step.
2. IMP <=> Inosine. IMP + H2O <=> Inosine + Orthophosphate (R01126, EC 3.1.3.5, 3.1.3.-). Catalysed by 5'-nucleotidase: LF296_15365; 5'/3'-nucleotidase: surE (LF296_11895); GMP/IMP 5'-nucleotidase: LF296_06885.
3. From the substrate of step 1: AMP <=> Adenosine. AMP + H2O <=> Adenosine + Orthophosphate (R00183, EC 3.1.3.5). Catalysed by 5'-nucleotidase: LF296_15365; 5'/3'-nucleotidase: surE.
4. Adenosine <=> Inosine. Adenosine + H2O <=> Inosine + Ammonia (R01560, EC 3.5.4.4). Catalysed by purine-nucleoside/S-methyl-5'-thioadenosine phosphorylase / adenosine deaminase: pgeF (LF296_04575).
5. Inosine <=> Hypoxanthine. Inosine + Orthophosphate <=> Hypoxanthine + alpha-D-Ribose 1-phosphate (R01863, EC 2.4.2.1). Catalysed by purine-nucleoside/S-methyl-5'-thioadenosine phosphorylase / adenosine deaminase: pgeF; purine/pyrimidine-nucleoside phosphorylase: LF296_16805.
6. Hypoxanthine <=> Xanthine. Reaction R01768 or R01769. No gene is listed for this step.
7. Xanthine <=> Urate. Reaction R02103 or R02107. No gene is listed for this step.

[GABA (gamma-Aminobutyrate) shunt (module M00027, partly present)]
1. L-Glutamate <=> 4-Aminobutanoate. Reaction R00261. No gene is listed for this step.
2. 4-Aminobutanoate <=> Succinate semialdehyde. 4-Aminobutanoate + 2-Oxoglutarate <=> Succinate semialdehyde + L-Glutamate (R01648, EC 2.6.1.19). Catalysed by 4-aminobutyrate aminotransferase: gabT (LF296_00990).
3. Succinate semialdehyde <=> Succinate. Succinate semialdehyde + NAD+ + H2O <=> Succinate + NADH + H+ (R00713, EC 1.2.1.16). Catalysed by succinate-semialdehyde dehydrogenase / glutarate-semialdehyde dehydrogenase: LF296_00995, LF296_05410, LF296_10885. Alternatively: Succinate semialdehyde + NADP+ + H2O <=> Succinate + NADPH + H+ (R00714, EC 1.2.1.16, 1.2.1.79). Catalysed by succinate-semialdehyde dehydrogenase / glutarate-semialdehyde dehydrogenase: LF296_00995, LF296_05410, LF296_10885.

[Methionine degradation (module M00035, partly present)]
1. L-Methionine <=> S-Adenosyl-L-methionine. Orthophosphate + Diphosphate + S-Adenosyl-L-methionine <=> ATP + L-Methionine + H2O (R00177, EC 2.5.1.6). Catalysed by S-adenosylmethionine synthetase: metK (LF296_07420).
2. S-Adenosyl-L-methionine <=> S-Adenosyl-L-homocysteine. S-Adenosyl-L-methionine + DNA cytosine <=> S-Adenosyl-L-homocysteine + 5-Methylcytosine in DNA (R04858, EC 2.1.1.37). Catalysed by DNA (cytosine-5)-methyltransferase 1: dcm (LF296_01045), LF296_12820.
3. S-Adenosyl-L-homocysteine <=> L-Homocysteine. S-Adenosyl-L-homocysteine + H2O <=> Adenosine + L-Homocysteine (R00192, EC 3.13.2.1). Catalysed by adenosylhomocysteinase: ahcY (LF296_06290).
4. L-Serine + L-Homocysteine <=> L-Cystathionine. Reaction R01290. No gene is listed for this step.

[GABA biosynthesis, prokaryotes, putrescine => GABA (module M00136, partly present)]
1. Putrescine <=> gamma-L-Glutamylputrescine. Reaction R07414. No gene is listed for this step.
2. gamma-L-Glutamylputrescine <=> gamma-Glutamyl-gamma-aminobutyraldehyde. gamma-L-Glutamylputrescine + H2O + Oxygen <=> gamma-Glutamyl-gamma-aminobutyraldehyde + Ammonia + Hydrogen peroxide (R07415, EC 1.4.3.-). Catalysed by gamma-glutamylputrescine oxidase: LF296_07390.
3. gamma-Glutamyl-gamma-aminobutyraldehyde <=> 4-(L-gamma-Glutamylamino)butanoate. gamma-Glutamyl-gamma-aminobutyraldehyde + NAD+ + H2O <=> 4-(L-gamma-Glutamylamino)butanoate + NADH + H+ (R07417, EC 1.2.1.99). Catalysed by 4-(gamma-glutamylamino)butanal dehydrogenase: LF296_08815. Alternatively: gamma-Glutamyl-gamma-aminobutyraldehyde + NADP+ + H2O <=> 4-(L-gamma-Glutamylamino)butanoate + NADPH + H+ (R07418, EC 1.2.1.99). Catalysed by 4-(gamma-glutamylamino)butanal dehydrogenase: LF296_08815.
4. 4-(L-gamma-Glutamylamino)butanoate <=> 4-Aminobutanoate. Reaction R07419. No gene is listed for this step.

[C1-unit interconversion, prokaryotes (module M00140, partly present)]
1. Tetrahydrofolate <=> 5,10-Methylenetetrahydrofolate. 5,10-Methylenetetrahydrofolate + Glycine + H2O <=> Tetrahydrofolate + L-Serine (R00945, EC 2.1.2.1). Catalysed by glycine hydroxymethyltransferase: LF296_10260.
2. 5,10-Methylenetetrahydrofolate <=> 5,10-Methenyltetrahydrofolate. 5,10-Methylenetetrahydrofolate + NADP+ <=> 5,10-Methenyltetrahydrofolate + NADPH (R01220, EC 1.5.1.5). Catalysed by methylenetetrahydrofolate dehydrogenase (NADP+) / methenyltetrahydrofolate cyclohydrolase: folD (LF296_14025).
3. 5,10-Methenyltetrahydrofolate <=> 10-Formyltetrahydrofolate. 5,10-Methenyltetrahydrofolate + H2O <=> 10-Formyltetrahydrofolate + H+ (R01655, EC 3.5.4.9). Catalysed by methylenetetrahydrofolate dehydrogenase (NADP+) / methenyltetrahydrofolate cyclohydrolase: folD.
4. 10-Formyltetrahydrofolate <=> Tetrahydrofolate. Reaction R00943. No gene is listed for this step.

[Assimilatory sulfate reduction, sulfate => H2S (module M00176, partly present)]
1. Sulfate <=> Adenylyl sulfate. ATP + Sulfate <=> Diphosphate + Adenylyl sulfate (R00529, EC 2.7.7.4). Catalysed by sulfate adenylyltransferase subunit 1: cysN (LF296_12990); sulfate adenylyltransferase subunit 2: cysD (LF296_12995).
2. Adenylyl sulfate <=> 3'-Phosphoadenylyl sulfate. Reaction R00509. No gene is listed for this step.
3. 3'-Phosphoadenylyl sulfate <=> Sulfite. Thioredoxin + 3'-Phosphoadenylyl sulfate <=> Thioredoxin disulfide + Sulfite + Adenosine 3',5'-bisphosphate (R02021, EC 1.8.4.8). Catalysed by phosphoadenosine phosphosulfate reductase: LF296_14815.
4. Sulfite <=> Hydrogen sulfide. Hydrogen sulfide + 3 NADP+ + 3 H2O <=> Sulfite + 3 NADPH + 3 H+ (R00858, EC 1.8.1.2). Catalysed by sulfite reductase (NADPH) flavoprotein alpha-component: LF296_14960; sulfite reductase (NADPH) hemoprotein beta-component: LF296_15200.

[Isoleucine biosynthesis, pyruvate => 2-oxobutanoate (module M00535, partly present)]
1. Pyruvate <=> (R)-2-Methylmalate. Reaction R07399. No gene is listed for this step.
2. (R)-2-Methylmalate <=> 2-Methylmaleate. (R)-2-Methylmalate <=> 2-Methylmaleate + H2O (R03896, EC 4.2.1.35). Catalysed by 3-isopropylmalate/(R)-2-methylmalate dehydratase large subunit: leuC; 3-isopropylmalate/(R)-2-methylmalate dehydratase small subunit: leuD.
3. 2-Methylmaleate <=> D-erythro-3-Methylmalate. 2-Methylmaleate + H2O <=> D-erythro-3-Methylmalate (R03898, EC 4.2.1.35). Catalysed by 3-isopropylmalate/(R)-2-methylmalate dehydratase large subunit: leuC; 3-isopropylmalate/(R)-2-methylmalate dehydratase small subunit: leuD.
4. D-erythro-3-Methylmalate <=> 2-Oxobutanoate. 2-Oxobutanoate + CO2 + NADH + H+ <=> D-erythro-3-Methylmalate + NAD+ (R00994, EC 1.1.1.85). Catalysed by 3-isopropylmalate dehydrogenase: leuB.

[Assimilatory nitrate reduction, nitrate => ammonia (module M00531, partly present)]
1. Nitrate <=> Nitrite. Nitrite + Acceptor + H2O <=> Nitrate + Reduced acceptor (R00798, EC 1.7.99.-). Catalysed by assimilatory nitrate reductase catalytic subunit: LF296_07935.
2. Nitrite <=> Ammonia. Ammonia + 3 NAD+ + 2 H2O <=> Nitrite + 3 NADH + 3 H+ (R00787, EC 1.7.1.15, 1.7.1.4). Catalysed by nitrite reductase (NADH) large subunit: nirB (LF296_07925); nitrite reductase [NAD(P)H] large subunit: nirD (LF296_07930). Alternatively: Ammonia + 3 NADP+ + 2 H2O <=> Nitrite + 3 NADPH + 3 H+ (R00789, EC 1.7.1.4). Catalysed by nitrite reductase [NAD(P)H] large subunit: nirD.

[Fatty acid biosynthesis, initiation (module M00082, partly present)]
1. Acetyl-CoA <=> Malonyl-CoA. ATP + Acetyl-CoA + HCO3- <=> ADP + Orthophosphate + Malonyl-CoA (R00742, EC 6.4.1.2). Catalysed by acetyl-CoA carboxylase, biotin carboxylase subunit: accC (LF296_07895); acetyl-CoA carboxylase carboxyl transferase subunit alpha: LF296_03490; acetyl-CoA carboxylase carboxyl transferase subunit beta: accD (LF296_15330); acetyl-CoA carboxylase biotin carboxyl carrier protein: accB (LF296_07900); acetyl-CoA/propionyl-CoA/long-chain acyl-CoA carboxylase, biotin carboxylase, biotin carboxyl carrier protein: LF296_12165.
2. Malonyl-CoA <=> Malonyl-[acyl-carrier protein]. Malonyl-CoA + Acyl-carrier protein <=> CoA + Malonyl-[acyl-carrier protein] (R01626, EC 2.3.1.39). Catalysed by [acyl-carrier-protein] S-malonyltransferase: fabD (LF296_04450).
3. From the substrate of step 1: Acetyl-CoA <=> Acetyl-[acyl-carrier protein]. Reaction R01624. No gene is listed for this step.
4. Acetyl-[acyl-carrier protein] + Malonyl-[acyl-carrier protein] <=> Acetoacetyl-[acp]. Reaction R04355 (LF296_04650, LF296_15655, LF296_15640), as in step 1 of module M00083.

[Guanine ribonucleotide degradation, GMP => Urate (module M00959, partly present)]
1. GMP <=> Guanosine. GMP + H2O <=> Guanosine + Orthophosphate (R01227, EC 3.1.3.5, 3.1.3.-). Catalysed by 5'-nucleotidase: LF296_15365; 5'/3'-nucleotidase: surE; GMP/IMP 5'-nucleotidase: LF296_06885.
2. Guanosine <=> Guanine. Guanosine + Orthophosphate <=> Guanine + alpha-D-Ribose 1-phosphate (R02147, EC 2.4.2.1). Catalysed by purine-nucleoside/S-methyl-5'-thioadenosine phosphorylase / adenosine deaminase: pgeF; purine/pyrimidine-nucleoside phosphorylase: LF296_16805.
3. Guanine <=> Xanthine. Guanine + H2O <=> Xanthine + Ammonia (R01676, EC 3.5.4.3). Catalysed by guanine deaminase: LF296_10970, guaD (LF296_18420).
4. Xanthine <=> Urate. Reaction R02103 or R02107. No gene is listed for this step.

[Dimethylsulfoniopropionate (DMSP) degradation, cleavage pathway, DMSP => acetyl-CoA (module M00991, partly present)]
1. S,S-Dimethyl-beta-propiothetin <=> Dimethyl sulfide + 3-Hydroxypropanoate. Reaction R13452. No gene is listed for this step.
2. 3-Hydroxypropanoate <=> 3-Oxopropanoate (R13457). Catalysed by 3-hydroxypropionate dehydrogenase: LF296_07805.
3. 3-Oxopropanoate <=> Acetyl-CoA. 3-Oxopropanoate + CoA + NAD+ <=> Acetyl-CoA + CO2 + NADH + H+ (R00705, EC 1.2.1.18, 1.2.1.27). Catalysed by malonate-semialdehyde dehydrogenase (acetylating) / methylmalonate-semialdehyde dehydrogenase: LF296_11080, LF296_17850. Alternatively: 3-Oxopropanoate + CoA + NADP+ <=> Acetyl-CoA + CO2 + NADPH + H+ (R00706, EC 1.2.1.18). Catalysed by malonate-semialdehyde dehydrogenase (acetylating) / methylmalonate-semialdehyde dehydrogenase: LF296_11080, LF296_17850.

[C10-C20 isoprenoid biosynthesis, bacteria (module M00364, partly present)]
1. Dimethylallyl diphosphate + Isopentenyl diphosphate <=> Geranyl diphosphate. Dimethylallyl diphosphate + Isopentenyl diphosphate <=> Diphosphate + Geranyl diphosphate (R01658, EC 2.5.1.1). Catalysed by farnesyl diphosphate synthase: LF296_14730.
2. Geranyl diphosphate + Isopentenyl diphosphate <=> trans,trans-Farnesyl diphosphate. Geranyl diphosphate + Isopentenyl diphosphate <=> Diphosphate + trans,trans-Farnesyl diphosphate (R02003, EC 2.5.1.10). Catalysed by farnesyl diphosphate synthase: LF296_14730.
3. trans,trans-Farnesyl diphosphate + Isopentenyl diphosphate <=> Geranylgeranyl diphosphate. Reaction R02061. No gene is listed for this step.

[Entner-Doudoroff pathway, glucose-6P => glyceraldehyde-3P + pyruvate (module M00008, partly present)]
1. beta-D-Glucose 6-phosphate <=> D-Glucono-1,5-lactone 6-phosphate. Reaction R02736. No gene is listed for this step.
2. D-Glucono-1,5-lactone 6-phosphate <=> 6-Phospho-D-gluconate. Reaction R02035. No gene is listed for this step.
